One subsystem of LPL_RA4 (Devlin-Moyer/macaw), a genome-scale metabolic model of Lactiplantibacillus plantarum WCFS1: 5 reactions and 5 genes.

1. 2,3,4,5-tetrahydrodipicolinate:NAD+ 4-oxidoreductase, EC 1.17.1.8
   H2O + NAD+ + 2,3,4,5-Tetrahydrodipicolinate ⇌ NADH + H+ + (2S,4S)-4-Hydroxy-2,3,4,5-tetrahydrodipicolinate  (system)
   Genes: lp_1874

2. 2,3,4,5-tetrahydrodipicolinate:NADP+ 4-oxidoreductase, EC 1.17.1.8
   H2O + NADP+ + 2,3,4,5-Tetrahydrodipicolinate ⇌ NADPH + H+ + (2S,4S)-4-Hydroxy-2,3,4,5-tetrahydrodipicolinate  (system)
   Genes: lp_1874

3. L-aspartate-4-semialdehyde hydro-lyase [adding pyruvate and cyclizing; (2S,4S)-4-hydroxy-2,3,4,5-tetrahydrodipicolinate-forming], EC 4.3.3.7
   Pyruvate + L-Aspartate 4-semialdehyde ⇌ H2O + (2S,4S)-4-Hydroxy-2,3,4,5-tetrahydrodipicolinate  (system)
   Genes: lp_2123 or lp_2685

4. Acetyl-CoA:L-2,3,4,5-tetrahydrodipicolinate N2-acetyltransferase, EC 2.3.1.89, 2.3.1.-
   H2O + Acetyl-CoA + 2,3,4,5-Tetrahydrodipicolinate ⇌ CoA + N-Acetyl-L-2-amino-6-oxopimelate  (system)
   Genes: lp_2264

5. (S)-4-hydroxymandelate:oxygen 1-oxidoreductase, EC 1.1.3.46
   Oxygen + (S)-4-Hydroxymandelate ⇌ Hydrogen peroxide + 4-Hydroxyphenylglyoxylate  (system)
   Genes: lp_3586

Subsystem: Monobactam biosynthesis